One subsystem of GCA_051201525.1 (dienerlab/2026_strain_course), a genome-scale metabolic model of an organism or community that the file does not name: 3 reactions and 2 genes.

reaction | equation | compartment | EC | gene rule | PMID
N6-(1,2-dicarboxyethyl)AMP AMP-lyase (fumarate-forming) | Adenylosuccinate ⇌ AMP + Fumarate | cytosol | 4.3.2.2 | CP170812_1_2191 | -
1-(5'-Phosphoribosyl)-5-amino-4-(N-succinocarboxamide)-imidazole AMP-lyase | SAICAR ⇌ H+ + Fumarate + AICAR | cytosol | 4.3.2.2 | CP170812_1_2191 | -
1-(5-Phosphoribosyl)-5-amino-4-carboxyimidazole:L-aspartate ligase (ADP-forming) | ATP + L-Aspartate + 5'-Phosphoribosyl-4-carboxy-5-aminoimidazole → Phosphate + H+ + ADP + SAICAR | cytosol | 6.3.2.6 | CP170812_1_2659 | -

Subsystem: inosine-5'-phosphate biosynthesis I